One subsystem of 1896977.0 (lanl/friendlyNets), a genome-scale metabolic model of Clostridium sp. 26_21: 5 reactions and 8 genes.
The model file names no subsystems; reactions are grouped by the subsystem or pathway that their identifiers have in BiGG, VMH, KEGG or MetaCyc, so a group may be only a fragment of its pathway.

reaction | equation | compartment | EC | gene rule | PMID
propanoyl-CoA:formate C-propanoyltransferase | 2-Oxobutyrate + CoA ⇌ Formate + Propionyl-CoA | cytosol | 2.3.1.-, 2.3.1.54 | OKZ57662.1 | -
propanoyl-CoA:phosphate propanoyltransferase | Phosphate + Propionyl-CoA ⇌ Propionyl phosphate + CoA | cytosol | 2.3.1.-, 2.3.1.222, 2.3.1.8 | OKZ56862.1 | -
Propane-1,2-diol:NAD+ oxidoreductase | 1,2-Propanediol + NAD ⇌ L-Lactaldehyde + NADH + H+ | cytosol | 1.1.1.77 | OKZ57042.1 | -
Propane-1,3-diol:NAD+ 1-oxidoreductase | Propanal + NADH + H+ ⇌ Optal + NAD | cytosol | 1.1.1.1, 1.1.1.202 | OKZ57344.1 | -
2-oxobutanoate:ferredoxin 2-oxidoreductase (CoA-propanoylating) | CoA + 2-Oxobutyrate + 2 Oxidizedferredoxin → CO2 + H+ + Propionyl-CoA + 2 Reducedferredoxin | cytosol | 1.2.7.1, 1.2.7.2 | OKZ57318.1 or OKZ57319.1 or OKZ57317.1 or OKZ57320.1 | -

Genes: OKZ57662.1, OKZ56862.1, OKZ57042.1, OKZ57344.1, OKZ57318.1, OKZ57319.1, OKZ57317.1, OKZ57320.1

Subsystem: Propanoate metabolism